De Novo Triacylglycerol Biosynthesis TG(15:0/22:6(4Z,7Z,10Z,13Z,16Z,19Z)/24:1(15Z)) (SMP0017601, PW018476)

Organism: Homo sapiens
Category: Metabolite Pathway / Metabolic

Steps
1. NADH + Dihydroxyacetone phosphate + Hydrogen Ion => NAD + Glycerol 3-phosphate; catalyst: Glycerol-3-phosphate dehydrogenase [NAD(+)], cytoplasmic (GPD1)
2. Pentadecanoyl-CoA + Glycerol 3-phosphate => Coenzyme A + LPA(15:0/0:0); catalyst: Glycerol-3-phosphate acyltransferase 1, mitochondrial (GPAM)
3. Docosahexaenoyl-CoA + LPA(15:0/0:0) => Coenzyme A + PA(15:0/22:6(4Z,7Z,10Z,13Z,16Z,19Z)); catalyst: 1-acyl-sn-glycerol-3-phosphate acyltransferase alpha (AGPAT1)
4. Water + PA(15:0/22:6(4Z,7Z,10Z,13Z,16Z,19Z)) => DG(15:0/22:6(4Z,7Z,10Z,13Z,16Z,19Z)/0:0) + Phosphate; catalyst: Phosphatidate phosphatase LPIN1 (LPIN1)
5. Nervonoyl-CoA + DG(15:0/22:6(4Z,7Z,10Z,13Z,16Z,19Z)/0:0) => Coenzyme A + TG(15:0/22:6(4Z,7Z,10Z,13Z,16Z,19Z)/24:1(15Z)); catalyst: Diacylglycerol O-acyltransferase 1 (DGAT1)

Linked pathways
Glycolysis via Dihydroxyacetone phosphate

Proteins
Glycerol-3-phosphate acyltransferase 1, mitochondrial (GPAM, Q9HCL2); Glycerol-3-phosphate dehydrogenase [NAD(+)], cytoplasmic (GPD1, P21695); 1-acyl-sn-glycerol-3-phosphate acyltransferase alpha (AGPAT1, Q99943); Diacylglycerol O-acyltransferase 1 (DGAT1, O75907); Phosphatidate phosphatase LPIN1 (LPIN1, Q14693)

Metabolites
Coenzyme A; DG(15:0/22:6(4Z,7Z,10Z,13Z,16Z,19Z)/0:0); Dihydroxyacetone phosphate; Docosahexaenoyl-CoA; Glycerol 3-phosphate; Hydrogen Ion; LPA(15:0/0:0); NAD; NADH; Nervonoyl-CoA; PA(15:0/22:6(4Z,7Z,10Z,13Z,16Z,19Z)); Pentadecanoyl-CoA; Phosphate; TG(15:0/22:6(4Z,7Z,10Z,13Z,16Z,19Z)/24:1(15Z)); Water

Description
A triglyceride (TG, triacylglycerol, TAG, or triacylglyceride) is an ester derived from glycerol and three fatty acids. Triglycerides are the main constituents of body fat in humans and other animals, as well as vegetable fat. They are also present in the blood to enable the bidirectional transference of adipose fat and blood glucose from the liver, and are a major component of human skin oils. (Wikipedia) De novo biosynthesis of triglycerides is also known as the phosphatidic acid pathway, and it is mainly associated with the liver and adipose tissue. All membrane-localized enzymes are coloured dark green in the image. First, dihydroxyacetone phosphate (or glycerone phosphate) from glycolysis is used by the cytosolic enzyme glycerol-3-phosphate dehydrogenase [NAD(+)] to synthesize sn-glycerol 3-phosphate. Second, the mitochondrial outer membrane enzyme glycerol-3-phosphate acyltransferase esterifies an acyl-group to the sn-1 position of sn-glycerol 3-phosphate to form 1-acyl-sn-glycerol 3-phosphate (lysophosphatidic acid or LPA). The next three steps are localized to the endoplasmic reticulum membrane. The enzyme 1-acyl-sn-glycerol-3-phosphate acyltransferase converts LPA into phosphatidic acid (1,2-diacyl-sn-glycerol 3-phosphate) by esterifying an acyl-group to the sn-2 position of the glycerol backbone. Next, magnesium-dependent phosphatidate phosphatase catalyzes the conversion of phosphatidic acid into diacylglycerol. Last, the enzyme diacylglycerol O-acyltransferase synthesizes triacylglycerol from diacylglycerol and a fatty acyl-CoA.

References
PMID 18238778, PMID 21873652, PMID 16214399, PMID 8944226, PMID 24549054, PMID 7772607, PMID 14702039, PMID 17974005